# Biosynthesis of secondary metabolites - Bordetella bronchialis (part 3 of 3)
KEGG pathway bbro01110
Organism: Bordetella bronchialis (Prokaryotes > Bacteria > Betaproteobacteria > Bordetella)
Derived from the reference map by orthology, which does not show that the pathway is active here.

Further reactions:
* Links D-Glyceraldehyde and D-Glycerate. D-Glyceraldehyde + NAD+ + H2O <=> D-Glycerate + NADH + H+ (R01752, EC 1.2.1.3). Catalysed by aldehyde dehydrogenase (NAD+): BAU06_00435.
* Phosphatidate <=> CDP-diacylglycerol. CDP-diacylglycerol + H2O <=> CMP + Phosphatidate (R01797, EC 3.6.1.26). Catalysed by CDP-diacylglycerol pyrophosphatase: BAU06_24470.
* CDP-diacylglycerol <=> Phosphatidylserine. CDP-diacylglycerol + L-Serine <=> CMP + Phosphatidylserine (R01800, EC 2.7.8.8). Catalysed by CDP-diacylglycerol---serine O-phosphatidyltransferase: BAU06_19175.
* Phosphatidylserine <=> Phosphatidylethanolamine. Phosphatidylserine <=> Phosphatidylethanolamine + CO2 (R02055, EC 4.1.1.65). Catalysed by phosphatidylserine decarboxylase: BAU06_19180.
* Phosphatidate <=> CDP-diacylglycerol. CTP + Phosphatidate <=> Diphosphate + CDP-diacylglycerol (R01799, EC 2.7.7.41). Catalysed by phosphatidate cytidylyltransferase: BAU06_11635.
* Phosphatidate <=> 1-Acyl-sn-glycerol 3-phosphate. Phosphatidate + CoA <=> 1-Acyl-sn-glycerol 3-phosphate + Acyl-CoA (R02241, EC 2.3.1.51). Catalysed by 1-acyl-sn-glycerol-3-phosphate acyltransferase: BAU06_06015, BAU06_22735.
* Phosphatidylcholine <=> 1,2-Diacyl-sn-glycerol. Phosphatidylcholine + H2O <=> 1,2-Diacyl-sn-glycerol + Choline phosphate (R01312, EC 3.1.4.3). Catalysed by phospholipase C: BAU06_01475, BAU06_09825, BAU06_15205.
* 1,2-Diacyl-sn-glycerol <=> Phosphatidate. ATP + 1,2-Diacyl-sn-glycerol <=> ADP + Phosphatidate (R02240, EC 2.7.1.107). Catalysed by diacylglycerol kinase (ATP): BAU06_02900.
* Phosphatidylethanolamine <=> 1,2-Diacyl-sn-glycerol. Phosphatidylethanolamine + H2O <=> 1,2-Diacyl-sn-glycerol + Ethanolamine phosphate (R02052, EC 3.1.4.3). Catalysed by phospholipase C: BAU06_01475, BAU06_09825, BAU06_15205.
* ADP <=> ATP. ATP + NDP <=> ADP + Nucleoside triphosphate (R00331, EC 2.7.4.6). Catalysed by nucleoside-diphosphate kinase: BAU06_08770.
* L-Glutamate 5-semialdehyde <=> L-Glutamyl 5-phosphate. L-Glutamate 5-semialdehyde + Orthophosphate + NADP+ <=> L-Glutamyl 5-phosphate + NADPH + H+ (R03313, EC 1.2.1.41). Catalysed by glutamate-5-semialdehyde dehydrogenase: BAU06_08235.
* N-Acetyl-L-glutamate 5-semialdehyde <=> N-Acetyl-L-glutamate 5-phosphate. N-Acetyl-L-glutamate 5-semialdehyde + Orthophosphate + NADP+ <=> N-Acetyl-L-glutamate 5-phosphate + NADPH + H+ (R03443, EC 1.2.1.38). Catalysed by N-acetyl-gamma-glutamyl-phosphate reductase: BAU06_22510.
* L-Ornithine <=> L-Proline. L-Ornithine <=> L-Proline + Ammonia (R00671, EC 4.3.1.12). Catalysed by ornithine cyclodeaminase: BAU06_08925.
* sn-Glycerol 3-phosphate <=> Glycerone phosphate. sn-Glycerol 3-phosphate + NAD+ <=> Glycerone phosphate + NADH + H+ (R00842, EC 1.1.1.94). Catalysed by glycerol-3-phosphate dehydrogenase (NAD(P)+): BAU06_24005.
* sn-Glycerol 3-phosphate <=> Glycerone phosphate. sn-Glycerol 3-phosphate + NADP+ <=> Glycerone phosphate + NADPH + H+ (R00844, EC 1.1.1.94). Catalysed by glycerol-3-phosphate dehydrogenase (NAD(P)+): BAU06_24005.
* sn-Glycerol 3-phosphate <=> Glycerone phosphate. sn-Glycerol 3-phosphate + FAD <=> Glycerone phosphate + FADH2 (R00848, EC 1.1.5.3). Catalysed by glycerol-3-phosphate dehydrogenase: BAU06_10635.
* sn-Glycerol 3-phosphate <=> 1-Acyl-sn-glycerol 3-phosphate. Acyl phosphate + sn-Glycerol 3-phosphate <=> 1-Acyl-sn-glycerol 3-phosphate + Orthophosphate (R12241, EC 2.3.1.275). Catalysed by acyl phosphate:glycerol-3-phosphate acyltransferase: BAU06_15155.
* D-Ribulose 5-phosphate <=> D-Xylulose 5-phosphate (R01529, EC 5.1.3.1). Catalysed by ribulose-phosphate 3-epimerase: BAU06_23890.
* 2-Polyprenyl-6-methoxy-1,4-benzoquinone <=> 2-Polyprenyl-3-methyl-6-methoxy-1,4-benzoquinone. 2-Polyprenyl-6-methoxy-1,4-benzoquinone + S-Adenosyl-L-methionine <=> 2-Polyprenyl-3-methyl-6-methoxy-1,4-benzoquinone + S-Adenosyl-L-homocysteine (R08774). Catalysed by demethylmenaquinone methyltransferase / 2-methoxy-6-polyprenyl-1,4-benzoquinol methylase: BAU06_23435.
* 2-Polyprenyl-3-methyl-6-methoxy-1,4-benzoquinone <=> 2-Polyprenyl-3-methyl-5-hydroxy-6-methoxy-1,4-benzoquinone. 2-Polyprenyl-3-methyl-6-methoxy-1,4-benzoquinone + Reduced acceptor + Oxygen <=> 2-Polyprenyl-3-methyl-5-hydroxy-6-methoxy-1,4-benzoquinone + Acceptor + H2O (R08775, EC 1.14.13.-). Catalysed by 3-demethoxyubiquinol 3-hydroxylase: BAU06_02565.
* D-Fructose 1,6-bisphosphate <=> Glycerone phosphate + D-Glyceraldehyde 3-phosphate (R01068, EC 4.1.2.13). Catalysed by fructose-bisphosphate aldolase, class II: BAU06_05100.
* D-Glyceraldehyde 3-phosphate <=> Glycerone phosphate (R01015, EC 5.3.1.1). Catalysed by triosephosphate isomerase (TIM): BAU06_19030.
* D-Glyceraldehyde 3-phosphate <=> 3-Phospho-D-glyceroyl phosphate. D-Glyceraldehyde 3-phosphate + Orthophosphate + NAD+ <=> 3-Phospho-D-glyceroyl phosphate + NADH + H+ (R01061, EC 1.2.1.12). Catalysed by glyceraldehyde 3-phosphate dehydrogenase (phosphorylating): BAU06_04915.
* D-Glyceraldehyde 3-phosphate + D-Fructose 6-phosphate <=> D-Erythrose 4-phosphate + D-Xylulose 5-phosphate. D-Fructose 6-phosphate + D-Glyceraldehyde 3-phosphate <=> D-Erythrose 4-phosphate + D-Xylulose 5-phosphate (R01067, EC 2.2.1.1). Catalysed by transketolase: BAU06_04910, BAU06_15455, BAU06_15460, BAU06_20835, BAU06_24820, BAU06_24825.
* D-Glyceraldehyde 3-phosphate + Sedoheptulose 7-phosphate <=> D-Xylulose 5-phosphate + D-Ribose 5-phosphate. Sedoheptulose 7-phosphate + D-Glyceraldehyde 3-phosphate <=> D-Ribose 5-phosphate + D-Xylulose 5-phosphate (R01641, EC 2.2.1.1). Catalysed by transketolase: BAU06_04910, BAU06_15455, BAU06_15460, BAU06_20835, BAU06_24820, BAU06_24825.
* D-Ribose 5-phosphate <=> 5-Phospho-alpha-D-ribose 1-diphosphate. ATP + D-Ribose 5-phosphate <=> AMP + 5-Phospho-alpha-D-ribose 1-diphosphate (R01049, EC 2.7.6.1). Catalysed by ribose-phosphate pyrophosphokinase: BAU06_02670.
* D-Ribose 5-phosphate <=> D-Ribulose 5-phosphate (R01056, EC 5.3.1.6). Catalysed by ribose 5-phosphate isomerase A: BAU06_16985.
* D-Glyceraldehyde 3-phosphate + Sedoheptulose 7-phosphate <=> D-Erythrose 4-phosphate + D-Fructose 6-phosphate. Sedoheptulose 7-phosphate + D-Glyceraldehyde 3-phosphate <=> D-Erythrose 4-phosphate + D-Fructose 6-phosphate (R08575, EC 2.2.1.2). Catalysed by transaldolase / glucose-6-phosphate isomerase: BAU06_20840.
* D-Fructose 6-phosphate <=> D-Fructose 1,6-bisphosphate. D-Fructose 1,6-bisphosphate + H2O <=> D-Fructose 6-phosphate + Orthophosphate (R00762, EC 3.1.3.11). Catalysed by fructose-1,6-bisphosphatase I: BAU06_16745.
* L-2-Aminoadipate <=> 2-Oxoadipate. L-2-Aminoadipate + 2-Oxoglutarate <=> 2-Oxoadipate + L-Glutamate (R01939, EC 2.6.1.39). Catalysed by 2-aminoadipate transaminase: BAU06_25080.
* 2-Oxoadipate <=> Glutaryl-CoA. 2-Oxoadipate + CoA + NAD+ <=> Glutaryl-CoA + CO2 + NADH + H+ (R01933, EC 1.2.1.-). Catalysed by dihydrolipoyl dehydrogenase: BAU06_11150, BAU06_11205, BAU06_18280; 2-oxoglutarate dehydrogenase E2 component (dihydrolipoamide succinyltransferase): BAU06_18285.
* Glutaryl-CoA <=> Crotonoyl-CoA. Glutaryl-CoA + Electron-transferring flavoprotein <=> Crotonoyl-CoA + Reduced electron-transferring flavoprotein + CO2 (R02488, EC 1.3.8.6). Catalysed by glutaryl-CoA dehydrogenase: BAU06_05230.
* Indole <=> L-Tryptophan. L-Serine + Indole <=> L-Tryptophan + H2O (R00674, EC 4.2.1.20). Catalysed by tryptophan synthase alpha chain: BAU06_07775; tryptophan synthase beta chain: BAU06_07770.
* L-Arginine <=> Urea + L-Ornithine. L-Arginine + H2O <=> L-Ornithine + Urea (R00551, EC 3.5.3.1). Catalysed by arginase: BAU06_14705.
* L-Arginine <=> Agmatine. L-Arginine <=> Agmatine + CO2 (R00566, EC 4.1.1.19). Catalysed by arginine decarboxylase: BAU06_02490.
* Agmatine <=> Putrescine. Agmatine + H2O <=> Putrescine + Urea (R01157, EC 3.5.3.11). Catalysed by agmatinase: BAU06_03455.
* Prephenate <=> 3-(4-Hydroxyphenyl)pyruvate. Prephenate + NAD+ <=> 3-(4-Hydroxyphenyl)pyruvate + CO2 + NADH + H+ (R01728, EC 1.3.1.12). Catalysed by prephenate dehydrogenase: BAU06_17925.
* Isocitrate <=> Oxalosuccinate. Isocitrate + NADP+ <=> Oxalosuccinate + NADPH + H+ (R01899, EC 1.1.1.42). Catalysed by isocitrate dehydrogenase: BAU06_01385, BAU06_19635.
* Oxalosuccinate <=> 2-Oxoglutarate. Oxalosuccinate <=> 2-Oxoglutarate + CO2 (R00268, EC 1.1.1.42). Catalysed by isocitrate dehydrogenase: BAU06_01385, BAU06_19635.
* (S)-Malate <=> Fumarate. (S)-Malate <=> Fumarate + H2O (R01082, EC 4.2.1.2). Catalysed by fumarate hydratase, class I: BAU06_06040, BAU06_12580; fumarate hydratase subunit alpha: BAU06_07365; fumarate hydratase, class II: BAU06_06100.
* D-Glucose 1-phosphate <=> alpha-D-Glucose 6-phosphate (R00959, EC 5.4.2.2). Catalysed by phosphomannomutase / phosphoglucomutase: BAU06_02580, BAU06_07550.
* alpha-D-Glucose 6-phosphate <=> beta-D-Glucose 6-phosphate (R02739, EC 5.3.1.9). Catalysed by transaldolase / glucose-6-phosphate isomerase: BAU06_20840.
* beta-D-Glucose 6-phosphate <=> D-Glucono-1,5-lactone 6-phosphate. beta-D-Glucose 6-phosphate + NADP+ <=> D-Glucono-1,5-lactone 6-phosphate + NADPH + H+ (R02736, EC 1.1.1.363, 1.1.1.49). Catalysed by glucose-6-phosphate 1-dehydrogenase: BAU06_20850.
* D-Glucono-1,5-lactone 6-phosphate <=> 6-Phospho-D-gluconate. D-Glucono-1,5-lactone 6-phosphate + H2O <=> 6-Phospho-D-gluconate (R02035, EC 3.1.1.31). Catalysed by 6-phosphogluconolactonase: BAU06_20860; 6-phosphogluconolactonase: BAU06_20900.
* 6-Phospho-D-gluconate <=> D-Ribulose 5-phosphate. 6-Phospho-D-gluconate + NADP+ <=> D-Ribulose 5-phosphate + CO2 + NADPH + H+ (R01528, EC 1.1.1.44). Catalysed by 6-phosphogluconate dehydrogenase: BAU06_20845.
* 6-Phospho-D-gluconate <=> D-Ribulose 5-phosphate. 6-Phospho-D-gluconate + NAD+ <=> D-Ribulose 5-phosphate + CO2 + NADH + H+ (R10221, EC 1.1.1.343). Catalysed by 6-phosphogluconate dehydrogenase: BAU06_20845.
* beta-D-Glucose 6-phosphate <=> D-Glucono-1,5-lactone 6-phosphate. beta-D-Glucose 6-phosphate + NAD+ <=> D-Glucono-1,5-lactone 6-phosphate + NADH + H+ (R10907, EC 1.1.1.363). Catalysed by glucose-6-phosphate 1-dehydrogenase: BAU06_20850.
* alpha-D-Glucose 6-phosphate <=> beta-D-Fructose 6-phosphate (R02740, EC 5.3.1.9). Catalysed by transaldolase / glucose-6-phosphate isomerase: BAU06_20840.
* alpha-D-Glucose 6-phosphate <=> D-Fructose 6-phosphate (R13199, EC 5.3.1.9). Catalysed by transaldolase / glucose-6-phosphate isomerase: BAU06_20840.
* D-Glucose 1-phosphate <=> D-Glucose 6-phosphate (R08639, EC 5.4.2.2). Catalysed by phosphomannomutase / phosphoglucomutase: BAU06_02580, BAU06_07550.
* D-Glucono-1,5-lactone <=> D-Gluconic acid. D-Glucono-1,5-lactone + H2O <=> D-Gluconic acid (R01519, EC 3.1.1.17). Catalysed by gluconolactonase: BAU06_00330, BAU06_05795, BAU06_06645, BAU06_09730, BAU06_12995, BAU06_17530.
* D-Gluconic acid <=> 6-Phospho-D-gluconate. ATP + D-Gluconic acid <=> ADP + 6-Phospho-D-gluconate (R01737, EC 2.7.1.12). Catalysed by gluconokinase: BAU06_18870.
* D-Glucose 6-phosphate <=> D-Fructose 6-phosphate (R00771, EC 5.3.1.9). Catalysed by transaldolase / glucose-6-phosphate isomerase: BAU06_20840.
* 1D-myo-Inositol 3-phosphate <=> myo-Inositol. 1D-myo-Inositol 3-phosphate + H2O <=> myo-Inositol + Orthophosphate (R01187, EC 3.1.3.25). Catalysed by myo-inositol-1(or 4)-monophosphatase: BAU06_07125, BAU06_20270.
* Starch <=> D-Glucose 1-phosphate. Starch + Orthophosphate <=> Amylose + D-Glucose 1-phosphate (R02111, EC 2.4.1.1). Catalysed by glycogen phosphorylase: BAU06_01910; 4-alpha-glucanotransferase: BAU06_15325.
* Starch <=> Maltose + Dextrin. Starch <=> Dextrin + Maltose (R02112, EC 3.2.1.1). Catalysed by maltose alpha-D-glucosyltransferase / alpha-amylase: BAU06_15305.
* Maltodextrin <=> Maltose. Maltodextrin + H2O <=> Maltose (R11262, EC 3.2.1.1). Catalysed by maltose alpha-D-glucosyltransferase / alpha-amylase: BAU06_15305.
* Succinate <=> Succinyl-CoA. ATP + Succinate + CoA <=> ADP + Orthophosphate + Succinyl-CoA (R00405, EC 6.2.1.5). Catalysed by succinyl-CoA synthetase alpha subunit: BAU06_09085; succinyl-CoA synthetase beta subunit: BAU06_09080.
* Succinate <=> Fumarate. Quinone + Succinate <=> Hydroquinone + Fumarate (R02164, EC 1.3.5.1). Catalysed by succinate dehydrogenase flavoprotein subunit: BAU06_18325; succinate dehydrogenase iron-sulfur subunit: BAU06_18320; succinate dehydrogenase flavoprotein subunit: BAU06_07375; succinate dehydrogenase iron-sulfur subunit: BAU06_07345; succinate dehydrogenase subunit C: BAU06_07350; succinate dehydrogenase subunit D: BAU06_07355.
* L-Threonine <=> Glycine. L-Threonine <=> Glycine + Acetaldehyde (R00751, EC 4.1.2.48). Catalysed by threonine aldolase: BAU06_08070, BAU06_08885.
* L-Threonine <=> 2-Oxobutanoate. L-Threonine <=> 2-Oxobutanoate + Ammonia (R00996, EC 4.3.1.19). Catalysed by threonine dehydratase: BAU06_04565, BAU06_19150, BAU06_23495.
* Penicillin <=> 6-Aminopenicillanate. Penicillin + H2O <=> Carboxylate + 6-Aminopenicillanate (R02170, EC 3.5.1.11). Catalysed by penicillin G amidase: BAU06_01810.
* Penicillin <=> Penicilloic acid. Penicillin + H2O <=> Penicilloic acid (R06363, EC 3.5.2.6). Catalysed by beta-lactamase class A: BAU06_11020.
* Fe-coproporphyrin III <=> Coproporphyrin III. Fe-coproporphyrin III + 2 H+ <=> Coproporphyrin III + Fe2+ (R11329, EC 4.99.1.9). Catalysed by protoporphyrin/coproporphyrin ferrochelatase: BAU06_05890.
* Aminofructose 6-phosphate <=> Iminoerythrose 4-phosphate. Aminofructose 6-phosphate + D-Ribose 5-phosphate <=> Iminoerythrose 4-phosphate + Sedoheptulose 7-phosphate (R06590, EC 2.2.1.1). Catalysed by transketolase: BAU06_04910, BAU06_15455, BAU06_15460, BAU06_20835, BAU06_24820, BAU06_24825.
* AMP <=> ADP. ATP + AMP <=> 2 ADP (R00127, EC 2.7.4.3). Catalysed by adenylate kinase: BAU06_16390.
* IMP <=> 1-(5'-Phosphoribosyl)-5-formamido-4-imidazolecarboxamide. IMP + H2O <=> 1-(5'-Phosphoribosyl)-5-formamido-4-imidazolecarboxamide (R01127, EC 3.5.4.10). Catalysed by phosphoribosylaminoimidazolecarboxamide formyltransferase / IMP cyclohydrolase: BAU06_05475.
* IMP <=> Xanthosine 5'-phosphate. IMP + NAD+ + H2O <=> Xanthosine 5'-phosphate + NADH + H+ (R01130, EC 1.1.1.205). Catalysed by IMP dehydrogenase: BAU06_15965.
* Xanthosine 5'-phosphate <=> Xanthosine. Xanthosine 5'-phosphate + H2O <=> Xanthosine + Orthophosphate (R02719, EC 3.1.3.5). Catalysed by 5'-nucleotidase: BAU06_01855; 5'/3'-nucleotidase: BAU06_15150.
* L-Asparagine <=> L-Aspartate. L-Asparagine + H2O <=> L-Aspartate + Ammonia (R00485, EC 3.5.1.1). Catalysed by L-asparaginase: BAU06_00210, BAU06_25730; L-asparaginase / beta-aspartyl-peptidase: BAU06_08125.
* Sulfate <=> Adenylyl sulfate. ATP + Sulfate <=> Diphosphate + Adenylyl sulfate (R00529, EC 2.7.7.4). Catalysed by sulfate adenylyltransferase subunit 1: BAU06_17810; sulfate adenylyltransferase subunit 2: BAU06_17815.
* N-Acetylornithine <=> L-Ornithine. N-Acetylornithine + H2O <=> Acetate + L-Ornithine (R00669, EC 3.5.1.16). Catalysed by acetylornithine deacetylase: BAU06_07765, BAU06_13890.
* Ethanol <=> Acetaldehyde. Ethanol + NADP+ <=> Acetaldehyde + NADPH + H+ (R00746, EC 1.1.1.2). Catalysed by alcohol dehydrogenase (NADP+): BAU06_18860.
* Ethanol <=> Acetaldehyde. Ethanol + NAD+ <=> Acetaldehyde + NADH + H+ (R00754, EC 1.1.1.1). Catalysed by S-(hydroxymethyl)glutathione dehydrogenase / alcohol dehydrogenase: BAU06_00940; alcohol dehydrogenase, propanol-preferring: BAU06_13590, BAU06_19255.
* 5-Phosphoribosylamine <=> 5-Phospho-alpha-D-ribose 1-diphosphate. 5-Phosphoribosylamine + Diphosphate + L-Glutamate <=> L-Glutamine + 5-Phospho-alpha-D-ribose 1-diphosphate + H2O (R01072, EC 2.4.2.14). Catalysed by amidophosphoribosyltransferase: BAU06_11585.
* L-Leucine <=> 4-Methyl-2-oxopentanoate. L-Leucine + 2-Oxoglutarate <=> 4-Methyl-2-oxopentanoate + L-Glutamate (R01090, EC 2.6.1.42). Catalysed by branched-chain amino acid aminotransferase: BAU06_05550.
* Butanoyl-CoA <=> Crotonoyl-CoA. Butanoyl-CoA + FAD <=> FADH2 + Crotonoyl-CoA (R01175, EC 1.3.8.7). Catalysed by acyl-CoA dehydrogenase: BAU06_00060, BAU06_22790, BAU06_23520.
* alpha-D-Glucose <=> beta-D-Glucose (R01602, EC 5.1.3.3). Catalysed by aldose 1-epimerase: BAU06_05625.
* beta-D-Glucose <=> beta-D-Glucose 6-phosphate. Polyphosphate + beta-D-Glucose <=> Polyphosphate + beta-D-Glucose 6-phosphate (R02187, EC 2.7.1.63). Catalysed by polyphosphate glucokinase: BAU06_20830.
* Apo-[acyl-carrier protein] <=> Acyl-carrier protein. CoA + Apo-[acyl-carrier protein] <=> Adenosine 3',5'-bisphosphate + Acyl-carrier protein (R01625, EC 2.7.8.7). Catalysed by holo-[acyl-carrier protein] synthase: BAU06_08395.
* alpha-D-Glucose <=> alpha-D-Glucose 6-phosphate. Polyphosphate + alpha-D-Glucose <=> Polyphosphate + alpha-D-Glucose 6-phosphate (R02189, EC 2.7.1.63). Catalysed by polyphosphate glucokinase: BAU06_20830.
* N-Acetylornithine <=> N-Acetyl-L-glutamate 5-semialdehyde. N-Acetylornithine + 2-Oxoglutarate <=> N-Acetyl-L-glutamate 5-semialdehyde + L-Glutamate (R02283, EC 2.6.1.11). Catalysed by acetylornithine/N-succinyldiaminopimelate aminotransferase: BAU06_00505.
* Prunasin <=> Mandelonitrile. Prunasin + H2O <=> Mandelonitrile + D-Glucose (R02558, EC 3.2.1.21). Catalysed by beta-glucosidase: BAU06_08545.
* Prunasin <=> Amygdalin. Prunasin + D-Glucose <=> Amygdalin + H2O (R02985, EC 3.2.1.21). Catalysed by beta-glucosidase: BAU06_08545.
* (S)-3-Hydroxybutanoyl-CoA <=> Crotonoyl-CoA. (S)-3-Hydroxybutanoyl-CoA <=> Crotonoyl-CoA + H2O (R03026, EC 4.2.1.150, 4.2.1.17). Catalysed by enoyl-CoA hydratase: BAU06_23680; short-chain-enoyl-CoA hydratase: BAU06_13320, BAU06_13375.
* (S)-2-Methylbutanoyl-CoA <=> 2-Methylbut-2-enoyl-CoA. (S)-2-Methylbutanoyl-CoA + Acceptor <=> 2-Methylbut-2-enoyl-CoA + Reduced acceptor (R03172, EC 1.3.8.7). Catalysed by acyl-CoA dehydrogenase: BAU06_00060, BAU06_22790, BAU06_23520.
* (S,S)-Butane-2,3-diol <=> (S)-Acetoin. (S,S)-Butane-2,3-diol + NAD+ <=> (S)-Acetoin + NADH + H+ (R03707, EC 1.1.1.76). Catalysed by meso-butanediol dehydrogenase / (S,S)-butanediol dehydrogenase / diacetyl reductase: BAU06_22390.
* 5-Phosphoribosylamine <=> 5'-Phosphoribosylglycinamide. ATP + 5-Phosphoribosylamine + Glycine <=> ADP + Orthophosphate + 5'-Phosphoribosylglycinamide (R04144, EC 6.3.4.13). Catalysed by phosphoribosylamine---glycine ligase: BAU06_16810.
* 5'-Phosphoribosylglycinamide <=> 5'-Phosphoribosyl-N-formylglycinamide. 10-Formyltetrahydrofolate + 5'-Phosphoribosylglycinamide <=> Tetrahydrofolate + 5'-Phosphoribosyl-N-formylglycinamide (R04325, EC 2.1.2.2). Catalysed by phosphoribosylglycinamide formyltransferase 1: BAU06_16210.
* 5'-Phosphoribosyl-N-formylglycinamide <=> 2-(Formamido)-N1-(5'-phosphoribosyl)acetamidine. ATP + 5'-Phosphoribosyl-N-formylglycinamide + L-Glutamine + H2O <=> ADP + Orthophosphate + 2-(Formamido)-N1-(5'-phosphoribosyl)acetamidine + L-Glutamate (R04463, EC 6.3.5.3). Catalysed by phosphoribosylformylglycinamidine synthase: BAU06_15990.
* 2-(Formamido)-N1-(5'-phosphoribosyl)acetamidine <=> Aminoimidazole ribotide. ATP + 2-(Formamido)-N1-(5'-phosphoribosyl)acetamidine <=> ADP + Orthophosphate + Aminoimidazole ribotide (R04208, EC 6.3.3.1). Catalysed by phosphoribosylformylglycinamidine cyclo-ligase: BAU06_06070.
* Aminoimidazole ribotide <=> 5-Carboxyamino-1-(5-phospho-D-ribosyl)imidazole. ATP + Aminoimidazole ribotide + HCO3- <=> ADP + Orthophosphate + 5-Carboxyamino-1-(5-phospho-D-ribosyl)imidazole (R07404, EC 6.3.4.18). Catalysed by 5-(carboxyamino)imidazole ribonucleotide synthase: BAU06_05120.
* 5-Carboxyamino-1-(5-phospho-D-ribosyl)imidazole <=> 1-(5-Phospho-D-ribosyl)-5-amino-4-imidazolecarboxylate (R07405, EC 5.4.99.18). Catalysed by 5-(carboxyamino)imidazole ribonucleotide mutase: BAU06_05115.
* 1-(5-Phospho-D-ribosyl)-5-amino-4-imidazolecarboxylate <=> 1-(5'-Phosphoribosyl)-5-amino-4-(N-succinocarboxamide)-imidazole. ATP + 1-(5-Phospho-D-ribosyl)-5-amino-4-imidazolecarboxylate + L-Aspartate <=> ADP + Orthophosphate + 1-(5'-Phosphoribosyl)-5-amino-4-(N-succinocarboxamide)-imidazole (R04591, EC 6.3.2.6). Catalysed by phosphoribosylaminoimidazole-succinocarboxamide synthase: BAU06_05105.
* 1-(5'-Phosphoribosyl)-5-amino-4-(N-succinocarboxamide)-imidazole <=> 1-(5'-Phosphoribosyl)-5-amino-4-imidazolecarboxamide. 1-(5'-Phosphoribosyl)-5-amino-4-(N-succinocarboxamide)-imidazole <=> Fumarate + 1-(5'-Phosphoribosyl)-5-amino-4-imidazolecarboxamide (R04559, EC 4.3.2.2). Catalysed by adenylosuccinate lyase: BAU06_01750, BAU06_16660.
* 1-(5'-Phosphoribosyl)-5-amino-4-imidazolecarboxamide <=> 1-(5'-Phosphoribosyl)-5-formamido-4-imidazolecarboxamide. 10-Formyltetrahydrofolate + 1-(5'-Phosphoribosyl)-5-amino-4-imidazolecarboxamide <=> Tetrahydrofolate + 1-(5'-Phosphoribosyl)-5-formamido-4-imidazolecarboxamide (R04560, EC 2.1.2.3). Catalysed by phosphoribosylaminoimidazolecarboxamide formyltransferase / IMP cyclohydrolase: BAU06_05475.
* 5'-Phosphoribosylglycinamide <=> 5'-Phosphoribosyl-N-formylglycinamide. Formate + ATP + 5'-Phosphoribosylglycinamide <=> ADP + Orthophosphate + 5'-Phosphoribosyl-N-formylglycinamide (R06974, EC 6.3.1.21). Catalysed by phosphoribosylglycinamide formyltransferase 2: BAU06_01665.
* (2S,3S)-3-Hydroxy-2-methylbutanoyl-CoA <=> 2-Methylbut-2-enoyl-CoA. (2S,3S)-3-Hydroxy-2-methylbutanoyl-CoA <=> 2-Methylbut-2-enoyl-CoA + H2O (R04204, EC 4.2.1.17). Catalysed by enoyl-CoA hydratase: BAU06_23680.
* 2-Octaprenyl-6-methoxy-1,4-benzoquinone <=> 2-Octaprenyl-3-methyl-6-methoxy-1,4-benzoquinone. 2-Octaprenyl-6-methoxy-1,4-benzoquinone + S-Adenosyl-L-methionine <=> 2-Octaprenyl-3-methyl-6-methoxy-1,4-benzoquinone + S-Adenosyl-L-homocysteine (R04990). Catalysed by demethylmenaquinone methyltransferase / 2-methoxy-6-polyprenyl-1,4-benzoquinol methylase: BAU06_23435.
* 2-Octaprenyl-3-methyl-5-hydroxy-6-methoxy-1,4-benzoquinone <=> Ubiquinone-8. 2-Octaprenyl-3-methyl-5-hydroxy-6-methoxy-1,4-benzoquinone + S-Adenosyl-L-methionine <=> Ubiquinone-8 + S-Adenosyl-L-homocysteine (R05614, EC 2.1.1.64). Catalysed by 2-polyprenyl-6-hydroxyphenyl methylase / 3-demethylubiquinone-9 3-methyltransferase: BAU06_17955.
* meso-2,3-Butanediol <=> (R)-Acetoin. meso-2,3-Butanediol + NAD+ <=> (R)-Acetoin + NADH + H+ (R10505, EC 1.1.1.-). Catalysed by meso-butanediol dehydrogenase / (S,S)-butanediol dehydrogenase / diacetyl reductase: BAU06_22390.
* UDP-glucose <=> D-Glucose 1-phosphate. UTP + D-Glucose 1-phosphate <=> Diphosphate + UDP-glucose (R00289, EC 2.7.7.9). Catalysed by UTP--glucose-1-phosphate uridylyltransferase: BAU06_05525.
* UDP-glucose <=> alpha,alpha'-Trehalose 6-phosphate. UDP-glucose + alpha-D-Glucose 6-phosphate <=> UDP + alpha,alpha'-Trehalose 6-phosphate (R02737, EC 2.4.1.15). Catalysed by trehalose 6-phosphate synthase: BAU06_08500.
* alpha,alpha'-Trehalose 6-phosphate <=> alpha,alpha-Trehalose. alpha,alpha'-Trehalose 6-phosphate + H2O <=> alpha,alpha-Trehalose + Orthophosphate (R02778, EC 3.1.3.12). Catalysed by trehalose 6-phosphate phosphatase: BAU06_08495.
* (S)-3-Methyl-2-oxopentanoic acid + Enzyme N6-(lipoyl)lysine <=> [Dihydrolipoyllysine-residue (2-methylpropanoyl)transferase] S-(2-methylbutanoyl)dihydrolipoyllysine + CO2 (R04225, EC 1.2.4.4). Catalysed by 2-oxoisovalerate dehydrogenase E1 component: BAU06_15520.
* Prephytoene diphosphate <=> all-trans-Phytoene + Diphosphate (R07270, EC 2.5.1.32). Catalysed by 15-cis-phytoene synthase: BAU06_17125.
* Enzyme N6-(dihydrolipoyl)lysine + NAD+ <=> Enzyme N6-(lipoyl)lysine + NADH + H+ (R07618, EC 1.8.1.4). Catalysed by dihydrolipoyl dehydrogenase: BAU06_11150, BAU06_11205, BAU06_18280.

Other genes on the map:
* BAU06_07865: phosphate acyltransferase [K03621; EC 2.3.1.274]
* BAU06_10735: ornithine monooxygenase [K10531; EC 1.14.13.195, 1.14.13.196]
* BAU06_07290: hydratase [K12251; EC 3.5.1.53]

Modules complete in this genome:
* Valine/isoleucine biosynthesis, pyruvate => valine / 2-oxobutanoate => isoleucine (M00019)
* Shikimate pathway, phosphoenolpyruvate + erythrose-4P => chorismate (M00022)
* Tryptophan biosynthesis, chorismate => tryptophan (M00023)
* Phenylalanine biosynthesis, chorismate => phenylpyruvate => phenylalanine (M00024)
* Histidine biosynthesis, PRPP => histidine (M00026)
* Ubiquinone biosynthesis, prokaryotes, chorismate (+ polyprenyl-PP) => ubiquinol (M00117)
* Threonine biosynthesis, aspartate => homoserine => threonine (M00018)
* Heme biosynthesis, plants and bacteria, glutamate => heme (M00121)
* Leucine biosynthesis, 2-oxoisovalerate => 2-oxoisocaproate (M00432)
* Siroheme biosynthesis, glutamyl-tRNA => siroheme (M00846)
* dTDP-L-Rha biosynthesis, Glc-1P => dTDP-L-Rha (M00793)

Related pathways:
* Glycolysis / Gluconeogenesis; Citrate cycle (TCA cycle); Pentose phosphate pathway; Ascorbate and aldarate metabolism; Ubiquinone and other terpenoid-quinone biosynthesis; Arginine biosynthesis; Purine metabolism; Alanine, aspartate and glutamate metabolism; Glycine, serine and threonine metabolism; Monobactam biosynthesis; Cysteine and methionine metabolism; Valine, leucine and isoleucine degradation; Valine, leucine and isoleucine biosynthesis; Lysine biosynthesis; Penicillin and cephalosporin biosynthesis; Carbapenem biosynthesis; Histidine metabolism; Tryptophan metabolism; Phenylalanine, tyrosine and tryptophan biosynthesis; Novobiocin biosynthesis; Phenazine biosynthesis; Phosphonate and phosphinate metabolism; Cyanoamino acid metabolism; Starch and sucrose metabolism; Streptomycin biosynthesis; Polyketide sugar unit biosynthesis; Acarbose and validamycin biosynthesis; Glycerophospholipid metabolism; alpha-Linolenic acid metabolism; Glyoxylate and dicarboxylate metabolism; Butanoate metabolism; Riboflavin metabolism; Pantothenate and CoA biosynthesis; Porphyrin metabolism; Terpenoid backbone biosynthesis; Carotenoid biosynthesis; Biosynthesis of various antibiotics; Biosynthesis of various plant secondary metabolites
